Model Exported from COBRA Toolbox (emilpaulitz/PCM): Water-water cycle (part 95 of 206)
Organism: an organism or community that the file does not name
4779 reactions and 70 genes.

2197. photosystem II, EC 1.10.3.9
   2 H2O, water [chloroplast] + 4 H+, proton [chloroplast] + 4 Photon [chloroplast] + 2 Plastoquinone-9 [chloroplast] + 0.00847227 prot_G00024 [chloroplast] + 0.00585607 prot_G00137 [chloroplast] + 0.00852701 prot_G00232 [chloroplast] + 0.0043989 prot_G00284 [chloroplast] + 0.00411388 prot_G00503 [chloroplast] + 0.00354605 prot_G00579 [chloroplast] + 0.0105973 prot_G00800 [chloroplast] + 0.00334461 prot_G00816 [chloroplast] + 0.00721216 prot_G01079 [chloroplast] + 0.0118793 prot_G01575 [chloroplast] + 0.0266649 prot_G01619 [chloroplast] + 0.0170967 prot_G01673 [chloroplast] + 0.0033811 prot_G01765 [chloroplast] + 0.0144323 prot_P56761 [chloroplast] + 0.00342562 prot_P56779 [chloroplast] + 0.00150243 prot_P56781 [chloroplast] + 0.0025454 prot_P56782 [chloroplast] + 0.00239724 prot_P56790 [chloroplast] + 0.00163125 prot_P60129 [chloroplast] + 0.00139477 prot_P61839 [chloroplast] + 0.00161446 prot_P62095 [chloroplast] + 0.00152104 prot_P62100 [chloroplast] + 0.00138054 prot_P62109 [chloroplast] + 0.00172321 prot_P62113 [chloroplast] => O2, oxygen [chloroplast] + 4 H+, proton [thylakoidLumen] + 2 Plastoquinol-9 [chloroplast]
   Genes: ATTanz_1_CG10110 and ATTanz_1_CG10500 and ATTanz_1_CG11250 and ATTanz_1_CG11360 and ATTanz_1_1G15490 and ATTanz_1_1G42390 and ATTanz_1_1G59910 and ATTanz_1_1G70640 and ATTanz_1_2G14190 and ATTanz_1_2G29960 and ATTanz_1_3G30260 and ATTanz_1_3G46540 and ATTanz_1_4G28350 and AtCg00070 and AtCg00080 and AtCg00220 and AtCg00270 and AtCg00300 and AtCg00550 and AtCg00560 and AtCg00570 and AtCg00580 and AtCg00690 and AtCg00700

2198. photosystem II, EC 1.10.3.9
   2 H2O, water [chloroplast] + 4 H+, proton [chloroplast] + 4 Photon [chloroplast] + 2 Plastoquinone-9 [chloroplast] + 0.00847227 prot_G00024 [chloroplast] + 0.00585607 prot_G00137 [chloroplast] + 0.00852701 prot_G00232 [chloroplast] + 0.0043989 prot_G00284 [chloroplast] + 0.00411388 prot_G00503 [chloroplast] + 0.00354605 prot_G00579 [chloroplast] + 0.0105973 prot_G00800 [chloroplast] + 0.00334461 prot_G00816 [chloroplast] + 0.00721216 prot_G01079 [chloroplast] + 0.0118793 prot_G01575 [chloroplast] + 0.0266649 prot_G01619 [chloroplast] + 0.0170967 prot_G01731 [chloroplast] + 0.0033811 prot_G01740 [chloroplast] + 0.0144323 prot_P56761 [chloroplast] + 0.00342562 prot_P56779 [chloroplast] + 0.00150243 prot_P56781 [chloroplast] + 0.0025454 prot_P56782 [chloroplast] + 0.00239724 prot_P56790 [chloroplast] + 0.00163125 prot_P60129 [chloroplast] + 0.00139477 prot_P61839 [chloroplast] + 0.00161446 prot_P62095 [chloroplast] + 0.00152104 prot_P62100 [chloroplast] + 0.00138054 prot_P62109 [chloroplast] + 0.00172321 prot_P62113 [chloroplast] => O2, oxygen [chloroplast] + 4 H+, proton [thylakoidLumen] + 2 Plastoquinol-9 [chloroplast]
   Genes: ATTanz_1_CG10110 and ATTanz_1_CG10500 and ATTanz_1_CG11160 and ATTanz_1_CG11450 and ATTanz_1_1G15490 and ATTanz_1_1G42390 and ATTanz_1_1G59910 and ATTanz_1_1G70640 and ATTanz_1_2G14190 and ATTanz_1_2G29960 and ATTanz_1_3G30260 and ATTanz_1_3G46540 and ATTanz_1_4G28350 and AtCg00070 and AtCg00080 and AtCg00220 and AtCg00270 and AtCg00300 and AtCg00550 and AtCg00560 and AtCg00570 and AtCg00580 and AtCg00690 and AtCg00700

2199. photosystem II, EC 1.10.3.9
   2 H2O, water [chloroplast] + 4 H+, proton [chloroplast] + 4 Photon [chloroplast] + 2 Plastoquinone-9 [chloroplast] + 0.00847227 prot_G00024 [chloroplast] + 0.00585607 prot_G00137 [chloroplast] + 0.00852701 prot_G00232 [chloroplast] + 0.0043989 prot_G00284 [chloroplast] + 0.00411388 prot_G00503 [chloroplast] + 0.00354605 prot_G00579 [chloroplast] + 0.0105973 prot_G00800 [chloroplast] + 0.00334461 prot_G00816 [chloroplast] + 0.00721216 prot_G01079 [chloroplast] + 0.0118793 prot_G01575 [chloroplast] + 0.0266649 prot_G01619 [chloroplast] + 0.0170967 prot_G01717 [chloroplast] + 0.0033811 prot_G01722 [chloroplast] + 0.0144323 prot_P56761 [chloroplast] + 0.00342562 prot_P56779 [chloroplast] + 0.00150243 prot_P56781 [chloroplast] + 0.0025454 prot_P56782 [chloroplast] + 0.00239724 prot_P56790 [chloroplast] + 0.00163125 prot_P60129 [chloroplast] + 0.00139477 prot_P61839 [chloroplast] + 0.00161446 prot_P62095 [chloroplast] + 0.00152104 prot_P62100 [chloroplast] + 0.00138054 prot_P62109 [chloroplast] + 0.00172321 prot_P62113 [chloroplast] => O2, oxygen [chloroplast] + 4 H+, proton [thylakoidLumen] + 2 Plastoquinol-9 [chloroplast]
   Genes: ATTanz_1_CG10110 and ATTanz_1_CG10500 and ATTanz_1_CG11150 and ATTanz_1_CG11460 and ATTanz_1_1G15490 and ATTanz_1_1G42390 and ATTanz_1_1G59910 and ATTanz_1_1G70640 and ATTanz_1_2G14190 and ATTanz_1_2G29960 and ATTanz_1_3G30260 and ATTanz_1_3G46540 and ATTanz_1_4G28350 and AtCg00070 and AtCg00080 and AtCg00220 and AtCg00270 and AtCg00300 and AtCg00550 and AtCg00560 and AtCg00570 and AtCg00580 and AtCg00690 and AtCg00700

2200. photosystem II, EC 1.10.3.9
   2 H2O, water [chloroplast] + 4 H+, proton [chloroplast] + 4 Photon [chloroplast] + 2 Plastoquinone-9 [chloroplast] + 0.00847227 prot_G00024 [chloroplast] + 0.00585607 prot_G00137 [chloroplast] + 0.00852701 prot_G00232 [chloroplast] + 0.0043989 prot_G00284 [chloroplast] + 0.00411388 prot_G00503 [chloroplast] + 0.00354605 prot_G00579 [chloroplast] + 0.0105973 prot_G00800 [chloroplast] + 0.00334461 prot_G00816 [chloroplast] + 0.00721216 prot_G01079 [chloroplast] + 0.0106965 prot_G01588 [chloroplast] + 0.0266649 prot_G01698 [chloroplast] + 0.0170967 prot_G01717 [chloroplast] + 0.0033811 prot_G01740 [chloroplast] + 0.0144323 prot_P56761 [chloroplast] + 0.00342562 prot_P56779 [chloroplast] + 0.00150243 prot_P56781 [chloroplast] + 0.0025454 prot_P56782 [chloroplast] + 0.00239724 prot_P56790 [chloroplast] + 0.00163125 prot_P60129 [chloroplast] + 0.00139477 prot_P61839 [chloroplast] + 0.00161446 prot_P62095 [chloroplast] + 0.00152104 prot_P62100 [chloroplast] + 0.00138054 prot_P62109 [chloroplast] + 0.00172321 prot_P62113 [chloroplast] => O2, oxygen [chloroplast] + 4 H+, proton [thylakoidLumen] + 2 Plastoquinol-9 [chloroplast]
   Genes: ATTanz_1_CG10360 and ATTanz_1_CG10540 and ATTanz_1_CG11150 and ATTanz_1_CG11160 and ATTanz_1_1G15490 and ATTanz_1_1G42390 and ATTanz_1_1G59910 and ATTanz_1_1G70640 and ATTanz_1_2G14190 and ATTanz_1_2G29960 and ATTanz_1_3G30260 and ATTanz_1_3G46540 and ATTanz_1_4G28350 and AtCg00070 and AtCg00080 and AtCg00220 and AtCg00270 and AtCg00300 and AtCg00550 and AtCg00560 and AtCg00570 and AtCg00580 and AtCg00690 and AtCg00700

2201. photosystem II, EC 1.10.3.9
   2 H2O, water [chloroplast] + 4 H+, proton [chloroplast] + 4 Photon [chloroplast] + 2 Plastoquinone-9 [chloroplast] + 0.00847227 prot_G00024 [chloroplast] + 0.00585607 prot_G00137 [chloroplast] + 0.00852701 prot_G00232 [chloroplast] + 0.0043989 prot_G00284 [chloroplast] + 0.00411388 prot_G00503 [chloroplast] + 0.00354605 prot_G00579 [chloroplast] + 0.00334461 prot_G00816 [chloroplast] + 0.00721216 prot_G01079 [chloroplast] + 0.0106338 prot_G01365 [chloroplast] + 0.0033811 prot_G01684 [chloroplast] + 0.0266649 prot_G01696 [chloroplast] + 0.0118793 prot_G01726 [chloroplast] + 0.0167511 prot_G01767 [chloroplast] + 0.0144323 prot_P56761 [chloroplast] + 0.00342562 prot_P56779 [chloroplast] + 0.00150243 prot_P56781 [chloroplast] + 0.0025454 prot_P56782 [chloroplast] + 0.00239724 prot_P56790 [chloroplast] + 0.00163125 prot_P60129 [chloroplast] + 0.00139477 prot_P61839 [chloroplast] + 0.00161446 prot_P62095 [chloroplast] + 0.00152104 prot_P62100 [chloroplast] + 0.00138054 prot_P62109 [chloroplast] + 0.00172321 prot_P62113 [chloroplast] => O2, oxygen [chloroplast] + 4 H+, proton [thylakoidLumen] + 2 Plastoquinol-9 [chloroplast]
   Genes: ATTanz_1_CG10040 and ATTanz_1_CG10590 and ATTanz_1_CG11350 and ATTanz_1_CG11570 and ATTanz_1_1G15490 and ATTanz_1_1G42390 and ATTanz_1_1G59910 and ATTanz_1_1G70640 and ATTanz_1_2G14190 and ATTanz_1_2G29960 and ATTanz_1_3G30260 and ATTanz_1_4G28350 and ATTanz_1_5G66040 and AtCg00070 and AtCg00080 and AtCg00220 and AtCg00270 and AtCg00300 and AtCg00550 and AtCg00560 and AtCg00570 and AtCg00580 and AtCg00690 and AtCg00700

2202. photosystem II, EC 1.10.3.9
   2 H2O, water [chloroplast] + 4 H+, proton [chloroplast] + 4 Photon [chloroplast] + 2 Plastoquinone-9 [chloroplast] + 0.00847227 prot_G00024 [chloroplast] + 0.00585607 prot_G00137 [chloroplast] + 0.00852701 prot_G00232 [chloroplast] + 0.0043989 prot_G00284 [chloroplast] + 0.00411388 prot_G00503 [chloroplast] + 0.00354605 prot_G00579 [chloroplast] + 0.0105973 prot_G00800 [chloroplast] + 0.00334461 prot_G00816 [chloroplast] + 0.00721216 prot_G01079 [chloroplast] + 0.0118793 prot_G01589 [chloroplast] + 0.0266649 prot_G01619 [chloroplast] + 0.0170967 prot_G01673 [chloroplast] + 0.0033811 prot_G01740 [chloroplast] + 0.0144323 prot_P56761 [chloroplast] + 0.00342562 prot_P56779 [chloroplast] + 0.00150243 prot_P56781 [chloroplast] + 0.0025454 prot_P56782 [chloroplast] + 0.00239724 prot_P56790 [chloroplast] + 0.00163125 prot_P60129 [chloroplast] + 0.00139477 prot_P61839 [chloroplast] + 0.00161446 prot_P62095 [chloroplast] + 0.00152104 prot_P62100 [chloroplast] + 0.00138054 prot_P62109 [chloroplast] + 0.00172321 prot_P62113 [chloroplast] => O2, oxygen [chloroplast] + 4 H+, proton [thylakoidLumen] + 2 Plastoquinol-9 [chloroplast]
   Genes: ATTanz_1_CG10300 and ATTanz_1_CG10500 and ATTanz_1_CG11160 and ATTanz_1_CG11250 and ATTanz_1_1G15490 and ATTanz_1_1G42390 and ATTanz_1_1G59910 and ATTanz_1_1G70640 and ATTanz_1_2G14190 and ATTanz_1_2G29960 and ATTanz_1_3G30260 and ATTanz_1_3G46540 and ATTanz_1_4G28350 and AtCg00070 and AtCg00080 and AtCg00220 and AtCg00270 and AtCg00300 and AtCg00550 and AtCg00560 and AtCg00570 and AtCg00580 and AtCg00690 and AtCg00700

2203. photosystem II, EC 1.10.3.9
   2 H2O, water [chloroplast] + 4 H+, proton [chloroplast] + 4 Photon [chloroplast] + 2 Plastoquinone-9 [chloroplast] + 0.00847227 prot_G00024 [chloroplast] + 0.00585607 prot_G00137 [chloroplast] + 0.00852701 prot_G00232 [chloroplast] + 0.0043989 prot_G00284 [chloroplast] + 0.00411388 prot_G00503 [chloroplast] + 0.00354605 prot_G00579 [chloroplast] + 0.0105973 prot_G00800 [chloroplast] + 0.00334461 prot_G00816 [chloroplast] + 0.00721216 prot_G01079 [chloroplast] + 0.0118793 prot_G01589 [chloroplast] + 0.0266649 prot_G01619 [chloroplast] + 0.0033811 prot_G01664 [chloroplast] + 0.0170967 prot_G01717 [chloroplast] + 0.0144323 prot_P56761 [chloroplast] + 0.00342562 prot_P56779 [chloroplast] + 0.00150243 prot_P56781 [chloroplast] + 0.0025454 prot_P56782 [chloroplast] + 0.00239724 prot_P56790 [chloroplast] + 0.00163125 prot_P60129 [chloroplast] + 0.00139477 prot_P61839 [chloroplast] + 0.00161446 prot_P62095 [chloroplast] + 0.00152104 prot_P62100 [chloroplast] + 0.00138054 prot_P62109 [chloroplast] + 0.00172321 prot_P62113 [chloroplast] => O2, oxygen [chloroplast] + 4 H+, proton [thylakoidLumen] + 2 Plastoquinol-9 [chloroplast]
   Genes: ATTanz_1_CG10300 and ATTanz_1_CG10500 and ATTanz_1_CG11150 and ATTanz_1_CG11260 and ATTanz_1_1G15490 and ATTanz_1_1G42390 and ATTanz_1_1G59910 and ATTanz_1_1G70640 and ATTanz_1_2G14190 and ATTanz_1_2G29960 and ATTanz_1_3G30260 and ATTanz_1_3G46540 and ATTanz_1_4G28350 and AtCg00070 and AtCg00080 and AtCg00220 and AtCg00270 and AtCg00300 and AtCg00550 and AtCg00560 and AtCg00570 and AtCg00580 and AtCg00690 and AtCg00700

2204. photosystem II, EC 1.10.3.9
   2 H2O, water [chloroplast] + 4 H+, proton [chloroplast] + 4 Photon [chloroplast] + 2 Plastoquinone-9 [chloroplast] + 0.00847227 prot_G00024 [chloroplast] + 0.00585607 prot_G00137 [chloroplast] + 0.00852701 prot_G00232 [chloroplast] + 0.0043989 prot_G00284 [chloroplast] + 0.00411388 prot_G00503 [chloroplast] + 0.00354605 prot_G00579 [chloroplast] + 0.0105973 prot_G00800 [chloroplast] + 0.00334461 prot_G00816 [chloroplast] + 0.00721216 prot_G01079 [chloroplast] + 0.0118793 prot_G01575 [chloroplast] + 0.0033811 prot_G01664 [chloroplast] + 0.0170967 prot_G01673 [chloroplast] + 0.0266649 prot_G01696 [chloroplast] + 0.0144323 prot_P56761 [chloroplast] + 0.00342562 prot_P56779 [chloroplast] + 0.00150243 prot_P56781 [chloroplast] + 0.0025454 prot_P56782 [chloroplast] + 0.00239724 prot_P56790 [chloroplast] + 0.00163125 prot_P60129 [chloroplast] + 0.00139477 prot_P61839 [chloroplast] + 0.00161446 prot_P62095 [chloroplast] + 0.00152104 prot_P62100 [chloroplast] + 0.00138054 prot_P62109 [chloroplast] + 0.00172321 prot_P62113 [chloroplast] => O2, oxygen [chloroplast] + 4 H+, proton [thylakoidLumen] + 2 Plastoquinol-9 [chloroplast]
   Genes: ATTanz_1_CG10110 and ATTanz_1_CG10590 and ATTanz_1_CG11250 and ATTanz_1_CG11260 and ATTanz_1_1G15490 and ATTanz_1_1G42390 and ATTanz_1_1G59910 and ATTanz_1_1G70640 and ATTanz_1_2G14190 and ATTanz_1_2G29960 and ATTanz_1_3G30260 and ATTanz_1_3G46540 and ATTanz_1_4G28350 and AtCg00070 and AtCg00080 and AtCg00220 and AtCg00270 and AtCg00300 and AtCg00550 and AtCg00560 and AtCg00570 and AtCg00580 and AtCg00690 and AtCg00700

2205. photosystem II, EC 1.10.3.9
   2 H2O, water [chloroplast] + 4 H+, proton [chloroplast] + 4 Photon [chloroplast] + 2 Plastoquinone-9 [chloroplast] + 0.00847227 prot_G00024 [chloroplast] + 0.00585607 prot_G00137 [chloroplast] + 0.00852701 prot_G00232 [chloroplast] + 0.0043989 prot_G00284 [chloroplast] + 0.00411388 prot_G00503 [chloroplast] + 0.00354605 prot_G00579 [chloroplast] + 0.0105973 prot_G00800 [chloroplast] + 0.00334461 prot_G00816 [chloroplast] + 0.00721216 prot_G01079 [chloroplast] + 0.0118793 prot_G01575 [chloroplast] + 0.0266649 prot_G01696 [chloroplast] + 0.0033811 prot_G01740 [chloroplast] + 0.0167511 prot_G01767 [chloroplast] + 0.0144323 prot_P56761 [chloroplast] + 0.00342562 prot_P56779 [chloroplast] + 0.00150243 prot_P56781 [chloroplast] + 0.0025454 prot_P56782 [chloroplast] + 0.00239724 prot_P56790 [chloroplast] + 0.00163125 prot_P60129 [chloroplast] + 0.00139477 prot_P61839 [chloroplast] + 0.00161446 prot_P62095 [chloroplast] + 0.00152104 prot_P62100 [chloroplast] + 0.00138054 prot_P62109 [chloroplast] + 0.00172321 prot_P62113 [chloroplast] => O2, oxygen [chloroplast] + 4 H+, proton [thylakoidLumen] + 2 Plastoquinol-9 [chloroplast]
   Genes: ATTanz_1_CG10110 and ATTanz_1_CG10590 and ATTanz_1_CG11160 and ATTanz_1_CG11350 and ATTanz_1_1G15490 and ATTanz_1_1G42390 and ATTanz_1_1G59910 and ATTanz_1_1G70640 and ATTanz_1_2G14190 and ATTanz_1_2G29960 and ATTanz_1_3G30260 and ATTanz_1_3G46540 and ATTanz_1_4G28350 and AtCg00070 and AtCg00080 and AtCg00220 and AtCg00270 and AtCg00300 and AtCg00550 and AtCg00560 and AtCg00570 and AtCg00580 and AtCg00690 and AtCg00700

2206. photosystem II, EC 1.10.3.9
   2 H2O, water [chloroplast] + 4 H+, proton [chloroplast] + 4 Photon [chloroplast] + 2 Plastoquinone-9 [chloroplast] + 0.00847227 prot_G00024 [chloroplast] + 0.00585607 prot_G00137 [chloroplast] + 0.00852701 prot_G00232 [chloroplast] + 0.0043989 prot_G00284 [chloroplast] + 0.00411388 prot_G00503 [chloroplast] + 0.00354605 prot_G00579 [chloroplast] + 0.0105973 prot_G00800 [chloroplast] + 0.00334461 prot_G00816 [chloroplast] + 0.00721216 prot_G01079 [chloroplast] + 0.0118793 prot_G01575 [chloroplast] + 0.0266649 prot_G01696 [chloroplast] + 0.0170967 prot_G01717 [chloroplast] + 0.0033811 prot_G01765 [chloroplast] + 0.0144323 prot_P56761 [chloroplast] + 0.00342562 prot_P56779 [chloroplast] + 0.00150243 prot_P56781 [chloroplast] + 0.0025454 prot_P56782 [chloroplast] + 0.00239724 prot_P56790 [chloroplast] + 0.00163125 prot_P60129 [chloroplast] + 0.00139477 prot_P61839 [chloroplast] + 0.00161446 prot_P62095 [chloroplast] + 0.00152104 prot_P62100 [chloroplast] + 0.00138054 prot_P62109 [chloroplast] + 0.00172321 prot_P62113 [chloroplast] => O2, oxygen [chloroplast] + 4 H+, proton [thylakoidLumen] + 2 Plastoquinol-9 [chloroplast]
   Genes: ATTanz_1_CG10110 and ATTanz_1_CG10590 and ATTanz_1_CG11150 and ATTanz_1_CG11360 and ATTanz_1_1G15490 and ATTanz_1_1G42390 and ATTanz_1_1G59910 and ATTanz_1_1G70640 and ATTanz_1_2G14190 and ATTanz_1_2G29960 and ATTanz_1_3G30260 and ATTanz_1_3G46540 and ATTanz_1_4G28350 and AtCg00070 and AtCg00080 and AtCg00220 and AtCg00270 and AtCg00300 and AtCg00550 and AtCg00560 and AtCg00570 and AtCg00580 and AtCg00690 and AtCg00700

2207. photosystem II, EC 1.10.3.9
   2 H2O, water [chloroplast] + 4 H+, proton [chloroplast] + 4 Photon [chloroplast] + 2 Plastoquinone-9 [chloroplast] + 0.00847227 prot_G00024 [chloroplast] + 0.00585607 prot_G00137 [chloroplast] + 0.00852701 prot_G00232 [chloroplast] + 0.0043989 prot_G00284 [chloroplast] + 0.00411388 prot_G00503 [chloroplast] + 0.00354605 prot_G00579 [chloroplast] + 0.0105973 prot_G00800 [chloroplast] + 0.00334461 prot_G00816 [chloroplast] + 0.00721216 prot_G01079 [chloroplast] + 0.0118793 prot_G01575 [chloroplast] + 0.0170967 prot_G01601 [chloroplast] + 0.0266649 prot_G01619 [chloroplast] + 0.0033811 prot_G01684 [chloroplast] + 0.0144323 prot_P56761 [chloroplast] + 0.00342562 prot_P56779 [chloroplast] + 0.00150243 prot_P56781 [chloroplast] + 0.0025454 prot_P56782 [chloroplast] + 0.00239724 prot_P56790 [chloroplast] + 0.00163125 prot_P60129 [chloroplast] + 0.00139477 prot_P61839 [chloroplast] + 0.00161446 prot_P62095 [chloroplast] + 0.00152104 prot_P62100 [chloroplast] + 0.00138054 prot_P62109 [chloroplast] + 0.00172321 prot_P62113 [chloroplast] => O2, oxygen [chloroplast] + 4 H+, proton [thylakoidLumen] + 2 Plastoquinol-9 [chloroplast]
   Genes: ATTanz_1_CG10110 and ATTanz_1_CG10500 and ATTanz_1_CG11030 and ATTanz_1_CG11570 and ATTanz_1_1G15490 and ATTanz_1_1G42390 and ATTanz_1_1G59910 and ATTanz_1_1G70640 and ATTanz_1_2G14190 and ATTanz_1_2G29960 and ATTanz_1_3G30260 and ATTanz_1_3G46540 and ATTanz_1_4G28350 and AtCg00070 and AtCg00080 and AtCg00220 and AtCg00270 and AtCg00300 and AtCg00550 and AtCg00560 and AtCg00570 and AtCg00580 and AtCg00690 and AtCg00700

2208. photosystem II, EC 1.10.3.9
   2 H2O, water [chloroplast] + 4 H+, proton [chloroplast] + 4 Photon [chloroplast] + 2 Plastoquinone-9 [chloroplast] + 0.00847227 prot_G00024 [chloroplast] + 0.00585607 prot_G00137 [chloroplast] + 0.00852701 prot_G00232 [chloroplast] + 0.0043989 prot_G00284 [chloroplast] + 0.00411388 prot_G00503 [chloroplast] + 0.00354605 prot_G00579 [chloroplast] + 0.0105973 prot_G00800 [chloroplast] + 0.00334461 prot_G00816 [chloroplast] + 0.00721216 prot_G01079 [chloroplast] + 0.0162694 prot_G01576 [chloroplast] + 0.0106965 prot_G01588 [chloroplast] + 0.0033811 prot_G01684 [chloroplast] + 0.0266649 prot_G01698 [chloroplast] + 0.0144323 prot_P56761 [chloroplast] + 0.00342562 prot_P56779 [chloroplast] + 0.00150243 prot_P56781 [chloroplast] + 0.0025454 prot_P56782 [chloroplast] + 0.00239724 prot_P56790 [chloroplast] + 0.00163125 prot_P60129 [chloroplast] + 0.00139477 prot_P61839 [chloroplast] + 0.00161446 prot_P62095 [chloroplast] + 0.00152104 prot_P62100 [chloroplast] + 0.00138054 prot_P62109 [chloroplast] + 0.00172321 prot_P62113 [chloroplast] => O2, oxygen [chloroplast] + 4 H+, proton [thylakoidLumen] + 2 Plastoquinol-9 [chloroplast]
   Genes: ATTanz_1_CG10360 and ATTanz_1_CG10540 and ATTanz_1_CG10730 and ATTanz_1_CG11570 and ATTanz_1_1G15490 and ATTanz_1_1G42390 and ATTanz_1_1G59910 and ATTanz_1_1G70640 and ATTanz_1_2G14190 and ATTanz_1_2G29960 and ATTanz_1_3G30260 and ATTanz_1_3G46540 and ATTanz_1_4G28350 and AtCg00070 and AtCg00080 and AtCg00220 and AtCg00270 and AtCg00300 and AtCg00550 and AtCg00560 and AtCg00570 and AtCg00580 and AtCg00690 and AtCg00700

2209. photosystem II, EC 1.10.3.9
   2 H2O, water [chloroplast] + 4 H+, proton [chloroplast] + 4 Photon [chloroplast] + 2 Plastoquinone-9 [chloroplast] + 0.00847227 prot_G00024 [chloroplast] + 0.00585607 prot_G00137 [chloroplast] + 0.00852701 prot_G00232 [chloroplast] + 0.0043989 prot_G00284 [chloroplast] + 0.00411388 prot_G00503 [chloroplast] + 0.00354605 prot_G00579 [chloroplast] + 0.0105973 prot_G00800 [chloroplast] + 0.00334461 prot_G00816 [chloroplast] + 0.00721216 prot_G01079 [chloroplast] + 0.0106965 prot_G01588 [chloroplast] + 0.0170967 prot_G01673 [chloroplast] + 0.0033811 prot_G01740 [chloroplast] + 0.014829 prot_G01779 [chloroplast] + 0.0144323 prot_P56761 [chloroplast] + 0.00342562 prot_P56779 [chloroplast] + 0.00150243 prot_P56781 [chloroplast] + 0.0025454 prot_P56782 [chloroplast] + 0.00239724 prot_P56790 [chloroplast] + 0.00163125 prot_P60129 [chloroplast] + 0.00139477 prot_P61839 [chloroplast] + 0.00161446 prot_P62095 [chloroplast] + 0.00152104 prot_P62100 [chloroplast] + 0.00138054 prot_P62109 [chloroplast] + 0.00172321 prot_P62113 [chloroplast] => O2, oxygen [chloroplast] + 4 H+, proton [thylakoidLumen] + 2 Plastoquinol-9 [chloroplast]
   Genes: ATTanz_1_CG10360 and ATTanz_1_CG10430 and ATTanz_1_CG11160 and ATTanz_1_CG11250 and ATTanz_1_1G15490 and ATTanz_1_1G42390 and ATTanz_1_1G59910 and ATTanz_1_1G70640 and ATTanz_1_2G14190 and ATTanz_1_2G29960 and ATTanz_1_3G30260 and ATTanz_1_3G46540 and ATTanz_1_4G28350 and AtCg00070 and AtCg00080 and AtCg00220 and AtCg00270 and AtCg00300 and AtCg00550 and AtCg00560 and AtCg00570 and AtCg00580 and AtCg00690 and AtCg00700

2210. photosystem II, EC 1.10.3.9
   2 H2O, water [chloroplast] + 4 H+, proton [chloroplast] + 4 Photon [chloroplast] + 2 Plastoquinone-9 [chloroplast] + 0.00847227 prot_G00024 [chloroplast] + 0.00585607 prot_G00137 [chloroplast] + 0.00852701 prot_G00232 [chloroplast] + 0.0043989 prot_G00284 [chloroplast] + 0.00411388 prot_G00503 [chloroplast] + 0.00354605 prot_G00579 [chloroplast] + 0.0105973 prot_G00800 [chloroplast] + 0.00334461 prot_G00816 [chloroplast] + 0.00721216 prot_G01079 [chloroplast] + 0.0106965 prot_G01588 [chloroplast] + 0.0033811 prot_G01664 [chloroplast] + 0.0170967 prot_G01717 [chloroplast] + 0.014829 prot_G01779 [chloroplast] + 0.0144323 prot_P56761 [chloroplast] + 0.00342562 prot_P56779 [chloroplast] + 0.00150243 prot_P56781 [chloroplast] + 0.0025454 prot_P56782 [chloroplast] + 0.00239724 prot_P56790 [chloroplast] + 0.00163125 prot_P60129 [chloroplast] + 0.00139477 prot_P61839 [chloroplast] + 0.00161446 prot_P62095 [chloroplast] + 0.00152104 prot_P62100 [chloroplast] + 0.00138054 prot_P62109 [chloroplast] + 0.00172321 prot_P62113 [chloroplast] => O2, oxygen [chloroplast] + 4 H+, proton [thylakoidLumen] + 2 Plastoquinol-9 [chloroplast]
   Genes: ATTanz_1_CG10360 and ATTanz_1_CG10430 and ATTanz_1_CG11150 and ATTanz_1_CG11260 and ATTanz_1_1G15490 and ATTanz_1_1G42390 and ATTanz_1_1G59910 and ATTanz_1_1G70640 and ATTanz_1_2G14190 and ATTanz_1_2G29960 and ATTanz_1_3G30260 and ATTanz_1_3G46540 and ATTanz_1_4G28350 and AtCg00070 and AtCg00080 and AtCg00220 and AtCg00270 and AtCg00300 and AtCg00550 and AtCg00560 and AtCg00570 and AtCg00580 and AtCg00690 and AtCg00700

2211. photosystem II, EC 1.10.3.9
   2 H2O, water [chloroplast] + 4 H+, proton [chloroplast] + 4 Photon [chloroplast] + 2 Plastoquinone-9 [chloroplast] + 0.00847227 prot_G00024 [chloroplast] + 0.00585607 prot_G00137 [chloroplast] + 0.00852701 prot_G00232 [chloroplast] + 0.0043989 prot_G00284 [chloroplast] + 0.00411388 prot_G00503 [chloroplast] + 0.00354605 prot_G00579 [chloroplast] + 0.0105973 prot_G00800 [chloroplast] + 0.00334461 prot_G00816 [chloroplast] + 0.00721216 prot_G01079 [chloroplast] + 0.0118793 prot_G01589 [chloroplast] + 0.0266649 prot_G01696 [chloroplast] + 0.0170967 prot_G01717 [chloroplast] + 0.0033811 prot_G01740 [chloroplast] + 0.0144323 prot_P56761 [chloroplast] + 0.00342562 prot_P56779 [chloroplast] + 0.00150243 prot_P56781 [chloroplast] + 0.0025454 prot_P56782 [chloroplast] + 0.00239724 prot_P56790 [chloroplast] + 0.00163125 prot_P60129 [chloroplast] + 0.00139477 prot_P61839 [chloroplast] + 0.00161446 prot_P62095 [chloroplast] + 0.00152104 prot_P62100 [chloroplast] + 0.00138054 prot_P62109 [chloroplast] + 0.00172321 prot_P62113 [chloroplast] => O2, oxygen [chloroplast] + 4 H+, proton [thylakoidLumen] + 2 Plastoquinol-9 [chloroplast]
   Genes: ATTanz_1_CG10300 and ATTanz_1_CG10590 and ATTanz_1_CG11150 and ATTanz_1_CG11160 and ATTanz_1_1G15490 and ATTanz_1_1G42390 and ATTanz_1_1G59910 and ATTanz_1_1G70640 and ATTanz_1_2G14190 and ATTanz_1_2G29960 and ATTanz_1_3G30260 and ATTanz_1_3G46540 and ATTanz_1_4G28350 and AtCg00070 and AtCg00080 and AtCg00220 and AtCg00270 and AtCg00300 and AtCg00550 and AtCg00560 and AtCg00570 and AtCg00580 and AtCg00690 and AtCg00700

2212. photosystem II, EC 1.10.3.9
   2 H2O, water [chloroplast] + 4 H+, proton [chloroplast] + 4 Photon [chloroplast] + 2 Plastoquinone-9 [chloroplast] + 0.00847227 prot_G00024 [chloroplast] + 0.00585607 prot_G00137 [chloroplast] + 0.00852701 prot_G00232 [chloroplast] + 0.0043989 prot_G00284 [chloroplast] + 0.00411388 prot_G00503 [chloroplast] + 0.00354605 prot_G00579 [chloroplast] + 0.00334461 prot_G00816 [chloroplast] + 0.00721216 prot_G01079 [chloroplast] + 0.0106338 prot_G01365 [chloroplast] + 0.0118793 prot_G01589 [chloroplast] + 0.0170967 prot_G01731 [chloroplast] + 0.0033811 prot_G01765 [chloroplast] + 0.014829 prot_G01779 [chloroplast] + 0.0144323 prot_P56761 [chloroplast] + 0.00342562 prot_P56779 [chloroplast] + 0.00150243 prot_P56781 [chloroplast] + 0.0025454 prot_P56782 [chloroplast] + 0.00239724 prot_P56790 [chloroplast] + 0.00163125 prot_P60129 [chloroplast] + 0.00139477 prot_P61839 [chloroplast] + 0.00161446 prot_P62095 [chloroplast] + 0.00152104 prot_P62100 [chloroplast] + 0.00138054 prot_P62109 [chloroplast] + 0.00172321 prot_P62113 [chloroplast] => O2, oxygen [chloroplast] + 4 H+, proton [thylakoidLumen] + 2 Plastoquinol-9 [chloroplast]
   Genes: ATTanz_1_CG10300 and ATTanz_1_CG10430 and ATTanz_1_CG11360 and ATTanz_1_CG11450 and ATTanz_1_1G15490 and ATTanz_1_1G42390 and ATTanz_1_1G59910 and ATTanz_1_1G70640 and ATTanz_1_2G14190 and ATTanz_1_2G29960 and ATTanz_1_3G30260 and ATTanz_1_4G28350 and ATTanz_1_5G66040 and AtCg00070 and AtCg00080 and AtCg00220 and AtCg00270 and AtCg00300 and AtCg00550 and AtCg00560 and AtCg00570 and AtCg00580 and AtCg00690 and AtCg00700

2213. photosystem II, EC 1.10.3.9
   2 H2O, water [chloroplast] + 4 H+, proton [chloroplast] + 4 Photon [chloroplast] + 2 Plastoquinone-9 [chloroplast] + 0.00847227 prot_G00024 [chloroplast] + 0.00585607 prot_G00137 [chloroplast] + 0.00852701 prot_G00232 [chloroplast] + 0.0043989 prot_G00284 [chloroplast] + 0.00411388 prot_G00503 [chloroplast] + 0.00354605 prot_G00579 [chloroplast] + 0.0105973 prot_G00800 [chloroplast] + 0.00334461 prot_G00816 [chloroplast] + 0.00721216 prot_G01079 [chloroplast] + 0.0266649 prot_G01619 [chloroplast] + 0.0033811 prot_G01664 [chloroplast] + 0.0170967 prot_G01673 [chloroplast] + 0.0118793 prot_G01706 [chloroplast] + 0.0144323 prot_P56761 [chloroplast] + 0.00342562 prot_P56779 [chloroplast] + 0.00150243 prot_P56781 [chloroplast] + 0.0025454 prot_P56782 [chloroplast] + 0.00239724 prot_P56790 [chloroplast] + 0.00163125 prot_P60129 [chloroplast] + 0.00139477 prot_P61839 [chloroplast] + 0.00161446 prot_P62095 [chloroplast] + 0.00152104 prot_P62100 [chloroplast] + 0.00138054 prot_P62109 [chloroplast] + 0.00172321 prot_P62113 [chloroplast] => O2, oxygen [chloroplast] + 4 H+, proton [thylakoidLumen] + 2 Plastoquinol-9 [chloroplast]
   Genes: ATTanz_1_CG10190 and ATTanz_1_CG10500 and ATTanz_1_CG11250 and ATTanz_1_CG11260 and ATTanz_1_1G15490 and ATTanz_1_1G42390 and ATTanz_1_1G59910 and ATTanz_1_1G70640 and ATTanz_1_2G14190 and ATTanz_1_2G29960 and ATTanz_1_3G30260 and ATTanz_1_3G46540 and ATTanz_1_4G28350 and AtCg00070 and AtCg00080 and AtCg00220 and AtCg00270 and AtCg00300 and AtCg00550 and AtCg00560 and AtCg00570 and AtCg00580 and AtCg00690 and AtCg00700

2214. photosystem II, EC 1.10.3.9
   2 H2O, water [chloroplast] + 4 H+, proton [chloroplast] + 4 Photon [chloroplast] + 2 Plastoquinone-9 [chloroplast] + 0.00847227 prot_G00024 [chloroplast] + 0.00585607 prot_G00137 [chloroplast] + 0.00852701 prot_G00232 [chloroplast] + 0.0043989 prot_G00284 [chloroplast] + 0.00411388 prot_G00503 [chloroplast] + 0.00354605 prot_G00579 [chloroplast] + 0.0105973 prot_G00800 [chloroplast] + 0.00334461 prot_G00816 [chloroplast] + 0.00721216 prot_G01079 [chloroplast] + 0.0266649 prot_G01619 [chloroplast] + 0.0118793 prot_G01706 [chloroplast] + 0.0033811 prot_G01740 [chloroplast] + 0.0167511 prot_G01767 [chloroplast] + 0.0144323 prot_P56761 [chloroplast] + 0.00342562 prot_P56779 [chloroplast] + 0.00150243 prot_P56781 [chloroplast] + 0.0025454 prot_P56782 [chloroplast] + 0.00239724 prot_P56790 [chloroplast] + 0.00163125 prot_P60129 [chloroplast] + 0.00139477 prot_P61839 [chloroplast] + 0.00161446 prot_P62095 [chloroplast] + 0.00152104 prot_P62100 [chloroplast] + 0.00138054 prot_P62109 [chloroplast] + 0.00172321 prot_P62113 [chloroplast] => O2, oxygen [chloroplast] + 4 H+, proton [thylakoidLumen] + 2 Plastoquinol-9 [chloroplast]
   Genes: ATTanz_1_CG10190 and ATTanz_1_CG10500 and ATTanz_1_CG11160 and ATTanz_1_CG11350 and ATTanz_1_1G15490 and ATTanz_1_1G42390 and ATTanz_1_1G59910 and ATTanz_1_1G70640 and ATTanz_1_2G14190 and ATTanz_1_2G29960 and ATTanz_1_3G30260 and ATTanz_1_3G46540 and ATTanz_1_4G28350 and AtCg00070 and AtCg00080 and AtCg00220 and AtCg00270 and AtCg00300 and AtCg00550 and AtCg00560 and AtCg00570 and AtCg00580 and AtCg00690 and AtCg00700

2215. photosystem II, EC 1.10.3.9
   2 H2O, water [chloroplast] + 4 H+, proton [chloroplast] + 4 Photon [chloroplast] + 2 Plastoquinone-9 [chloroplast] + 0.00847227 prot_G00024 [chloroplast] + 0.00585607 prot_G00137 [chloroplast] + 0.00852701 prot_G00232 [chloroplast] + 0.0043989 prot_G00284 [chloroplast] + 0.00411388 prot_G00503 [chloroplast] + 0.00354605 prot_G00579 [chloroplast] + 0.0105973 prot_G00800 [chloroplast] + 0.00334461 prot_G00816 [chloroplast] + 0.00721216 prot_G01079 [chloroplast] + 0.0266649 prot_G01619 [chloroplast] + 0.0118793 prot_G01706 [chloroplast] + 0.0170967 prot_G01717 [chloroplast] + 0.0033811 prot_G01765 [chloroplast] + 0.0144323 prot_P56761 [chloroplast] + 0.00342562 prot_P56779 [chloroplast] + 0.00150243 prot_P56781 [chloroplast] + 0.0025454 prot_P56782 [chloroplast] + 0.00239724 prot_P56790 [chloroplast] + 0.00163125 prot_P60129 [chloroplast] + 0.00139477 prot_P61839 [chloroplast] + 0.00161446 prot_P62095 [chloroplast] + 0.00152104 prot_P62100 [chloroplast] + 0.00138054 prot_P62109 [chloroplast] + 0.00172321 prot_P62113 [chloroplast] => O2, oxygen [chloroplast] + 4 H+, proton [thylakoidLumen] + 2 Plastoquinol-9 [chloroplast]
   Genes: ATTanz_1_CG10190 and ATTanz_1_CG10500 and ATTanz_1_CG11150 and ATTanz_1_CG11360 and ATTanz_1_1G15490 and ATTanz_1_1G42390 and ATTanz_1_1G59910 and ATTanz_1_1G70640 and ATTanz_1_2G14190 and ATTanz_1_2G29960 and ATTanz_1_3G30260 and ATTanz_1_3G46540 and ATTanz_1_4G28350 and AtCg00070 and AtCg00080 and AtCg00220 and AtCg00270 and AtCg00300 and AtCg00550 and AtCg00560 and AtCg00570 and AtCg00580 and AtCg00690 and AtCg00700

2216. photosystem II, EC 1.10.3.9
   2 H2O, water [chloroplast] + 4 H+, proton [chloroplast] + 4 Photon [chloroplast] + 2 Plastoquinone-9 [chloroplast] + 0.00847227 prot_G00024 [chloroplast] + 0.00585607 prot_G00137 [chloroplast] + 0.00852701 prot_G00232 [chloroplast] + 0.0043989 prot_G00284 [chloroplast] + 0.00411388 prot_G00503 [chloroplast] + 0.00354605 prot_G00579 [chloroplast] + 0.0105973 prot_G00800 [chloroplast] + 0.00334461 prot_G00816 [chloroplast] + 0.00721216 prot_G01079 [chloroplast] + 0.0118793 prot_G01575 [chloroplast] + 0.0170967 prot_G01639 [chloroplast] + 0.0033811 prot_G01684 [chloroplast] + 0.0266649 prot_G01696 [chloroplast] + 0.0144323 prot_P56761 [chloroplast] + 0.00342562 prot_P56779 [chloroplast] + 0.00150243 prot_P56781 [chloroplast] + 0.0025454 prot_P56782 [chloroplast] + 0.00239724 prot_P56790 [chloroplast] + 0.00163125 prot_P60129 [chloroplast] + 0.00139477 prot_P61839 [chloroplast] + 0.00161446 prot_P62095 [chloroplast] + 0.00152104 prot_P62100 [chloroplast] + 0.00138054 prot_P62109 [chloroplast] + 0.00172321 prot_P62113 [chloroplast] => O2, oxygen [chloroplast] + 4 H+, proton [thylakoidLumen] + 2 Plastoquinol-9 [chloroplast]
   Genes: ATTanz_1_CG10110 and ATTanz_1_CG10590 and ATTanz_1_CG10930 and ATTanz_1_CG11570 and ATTanz_1_1G15490 and ATTanz_1_1G42390 and ATTanz_1_1G59910 and ATTanz_1_1G70640 and ATTanz_1_2G14190 and ATTanz_1_2G29960 and ATTanz_1_3G30260 and ATTanz_1_3G46540 and ATTanz_1_4G28350 and AtCg00070 and AtCg00080 and AtCg00220 and AtCg00270 and AtCg00300 and AtCg00550 and AtCg00560 and AtCg00570 and AtCg00580 and AtCg00690 and AtCg00700

2217. photosystem II, EC 1.10.3.9
   2 H2O, water [chloroplast] + 4 H+, proton [chloroplast] + 4 Photon [chloroplast] + 2 Plastoquinone-9 [chloroplast] + 0.00847227 prot_G00024 [chloroplast] + 0.00585607 prot_G00137 [chloroplast] + 0.00852701 prot_G00232 [chloroplast] + 0.0043989 prot_G00284 [chloroplast] + 0.00411388 prot_G00503 [chloroplast] + 0.00354605 prot_G00579 [chloroplast] + 0.0105973 prot_G00800 [chloroplast] + 0.00334461 prot_G00816 [chloroplast] + 0.00721216 prot_G01079 [chloroplast] + 0.0106965 prot_G01588 [chloroplast] + 0.0033811 prot_G01636 [chloroplast] + 0.0170967 prot_G01673 [chloroplast] + 0.0266649 prot_G01698 [chloroplast] + 0.0144323 prot_P56761 [chloroplast] + 0.00342562 prot_P56779 [chloroplast] + 0.00150243 prot_P56781 [chloroplast] + 0.0025454 prot_P56782 [chloroplast] + 0.00239724 prot_P56790 [chloroplast] + 0.00163125 prot_P60129 [chloroplast] + 0.00139477 prot_P61839 [chloroplast] + 0.00161446 prot_P62095 [chloroplast] + 0.00152104 prot_P62100 [chloroplast] + 0.00138054 prot_P62109 [chloroplast] + 0.00172321 prot_P62113 [chloroplast] => O2, oxygen [chloroplast] + 4 H+, proton [thylakoidLumen] + 2 Plastoquinol-9 [chloroplast]
   Genes: ATTanz_1_CG10360 and ATTanz_1_CG10540 and ATTanz_1_CG11040 and ATTanz_1_CG11250 and ATTanz_1_1G15490 and ATTanz_1_1G42390 and ATTanz_1_1G59910 and ATTanz_1_1G70640 and ATTanz_1_2G14190 and ATTanz_1_2G29960 and ATTanz_1_3G30260 and ATTanz_1_3G46540 and ATTanz_1_4G28350 and AtCg00070 and AtCg00080 and AtCg00220 and AtCg00270 and AtCg00300 and AtCg00550 and AtCg00560 and AtCg00570 and AtCg00580 and AtCg00690 and AtCg00700

2218. photosystem II, EC 1.10.3.9
   2 H2O, water [chloroplast] + 4 H+, proton [chloroplast] + 4 Photon [chloroplast] + 2 Plastoquinone-9 [chloroplast] + 0.00847227 prot_G00024 [chloroplast] + 0.00585607 prot_G00137 [chloroplast] + 0.00852701 prot_G00232 [chloroplast] + 0.0043989 prot_G00284 [chloroplast] + 0.00411388 prot_G00503 [chloroplast] + 0.00354605 prot_G00579 [chloroplast] + 0.0105973 prot_G00800 [chloroplast] + 0.00334461 prot_G00816 [chloroplast] + 0.00721216 prot_G01079 [chloroplast] + 0.0106965 prot_G01588 [chloroplast] + 0.0170967 prot_G01601 [chloroplast] + 0.0033811 prot_G01664 [chloroplast] + 0.0266649 prot_G01698 [chloroplast] + 0.0144323 prot_P56761 [chloroplast] + 0.00342562 prot_P56779 [chloroplast] + 0.00150243 prot_P56781 [chloroplast] + 0.0025454 prot_P56782 [chloroplast] + 0.00239724 prot_P56790 [chloroplast] + 0.00163125 prot_P60129 [chloroplast] + 0.00139477 prot_P61839 [chloroplast] + 0.00161446 prot_P62095 [chloroplast] + 0.00152104 prot_P62100 [chloroplast] + 0.00138054 prot_P62109 [chloroplast] + 0.00172321 prot_P62113 [chloroplast] => O2, oxygen [chloroplast] + 4 H+, proton [thylakoidLumen] + 2 Plastoquinol-9 [chloroplast]
   Genes: ATTanz_1_CG10360 and ATTanz_1_CG10540 and ATTanz_1_CG11030 and ATTanz_1_CG11260 and ATTanz_1_1G15490 and ATTanz_1_1G42390 and ATTanz_1_1G59910 and ATTanz_1_1G70640 and ATTanz_1_2G14190 and ATTanz_1_2G29960 and ATTanz_1_3G30260 and ATTanz_1_3G46540 and ATTanz_1_4G28350 and AtCg00070 and AtCg00080 and AtCg00220 and AtCg00270 and AtCg00300 and AtCg00550 and AtCg00560 and AtCg00570 and AtCg00580 and AtCg00690 and AtCg00700

2219. photosystem II, EC 1.10.3.9
   2 H2O, water [chloroplast] + 4 H+, proton [chloroplast] + 4 Photon [chloroplast] + 2 Plastoquinone-9 [chloroplast] + 0.00847227 prot_G00024 [chloroplast] + 0.00585607 prot_G00137 [chloroplast] + 0.00852701 prot_G00232 [chloroplast] + 0.0043989 prot_G00284 [chloroplast] + 0.00411388 prot_G00503 [chloroplast] + 0.00354605 prot_G00579 [chloroplast] + 0.0105973 prot_G00800 [chloroplast] + 0.00334461 prot_G00816 [chloroplast] + 0.00721216 prot_G01079 [chloroplast] + 0.0033811 prot_G01568 [chloroplast] + 0.0106965 prot_G01588 [chloroplast] + 0.0266649 prot_G01698 [chloroplast] + 0.0167511 prot_G01767 [chloroplast] + 0.0144323 prot_P56761 [chloroplast] + 0.00342562 prot_P56779 [chloroplast] + 0.00150243 prot_P56781 [chloroplast] + 0.0025454 prot_P56782 [chloroplast] + 0.00239724 prot_P56790 [chloroplast] + 0.00163125 prot_P60129 [chloroplast] + 0.00139477 prot_P61839 [chloroplast] + 0.00161446 prot_P62095 [chloroplast] + 0.00152104 prot_P62100 [chloroplast] + 0.00138054 prot_P62109 [chloroplast] + 0.00172321 prot_P62113 [chloroplast] => O2, oxygen [chloroplast] + 4 H+, proton [thylakoidLumen] + 2 Plastoquinol-9 [chloroplast]
   Genes: ATTanz_1_CG10360 and ATTanz_1_CG10540 and ATTanz_1_CG10940 and ATTanz_1_CG11350 and ATTanz_1_1G15490 and ATTanz_1_1G42390 and ATTanz_1_1G59910 and ATTanz_1_1G70640 and ATTanz_1_2G14190 and ATTanz_1_2G29960 and ATTanz_1_3G30260 and ATTanz_1_3G46540 and ATTanz_1_4G28350 and AtCg00070 and AtCg00080 and AtCg00220 and AtCg00270 and AtCg00300 and AtCg00550 and AtCg00560 and AtCg00570 and AtCg00580 and AtCg00690 and AtCg00700